One subsystem of bin_26_operams (gzampieri/coco_paper), a genome-scale metabolic model of an organism or community that the file does not name: 3 reactions and 1 gene.
The model file names no subsystems; reactions are grouped by the subsystem or pathway that their identifiers have in BiGG, VMH, KEGG or MetaCyc, so a group may be only a fragment of its pathway.

- 4-Amino-5-hydroxymethyl-2-methylpyrimidine + CTP → 4-Amino-2-methyl-5-phosphomethylpyrimidine + CDP + H+ in the cytosol. Hydroxymethylpyrimidine kinase (CTP), encoded by bin_26_operams__1_306.
- 4-Amino-5-hydroxymethyl-2-methylpyrimidine + UTP → 4-Amino-2-methyl-5-phosphomethylpyrimidine + H+ + UDP in the cytosol. Hydroxymethylpyrimidine kinase (UTP), encoded by bin_26_operams__1_306.
- 4-Amino-5-hydroxymethyl-2-methylpyrimidine + GTP → 4-Amino-2-methyl-5-phosphomethylpyrimidine + GDP + H+ in the cytosol. Hydroxymethylpyrimidine kinase (GTP), encoded by bin_26_operams__1_306.

Subsystem: Vitamins and Cofactor Biosynthesis